A KEGG organism pathway
Organism: Bradyrhizobium sp. RDM4 (Prokaryotes > Bacteria > Alphaproteobacteria > Bradyrhizobium)
The steps and any description are KEGG's general ones. This genome's genes are matched to them by orthology.
Only part of this genome's gene assignments is listed here.

[Reactions]
- Sulfate <=> Adenylyl sulfate. ATP + Sulfate <=> Diphosphate + Adenylyl sulfate (R00529, EC 2.7.7.4). Catalysed by bifunctional enzyme CysN/CysC: cysC (ACKN7S_04445); sulfate adenylyltransferase subunit 2: cysD (ACKN7S_04440).
- Adenylyl sulfate => 3'-Phosphoadenylyl sulfate. ATP + Adenylyl sulfate <=> ADP + 3'-Phosphoadenylyl sulfate (R00509, EC 2.7.1.25). Catalysed by bifunctional enzyme CysN/CysC: cysC.
- L-Serine => O-Acetyl-L-serine. L-Serine + Acetyl-CoA <=> O-Acetyl-L-serine + CoA (R00586, EC 2.3.1.30). Catalysed by serine O-acetyltransferase: cysE (ACKN7S_23845).
- Thiosulfate => Sulfate. Thiosulfate + 5 H2O + 8 Ferricytochrome c <=> 2 Sulfate + 8 Ferrocytochrome c + 10 H+ (R10151). Catalysed by sulfane dehydrogenase subunit SoxC: soxC (ACKN7S_21015); sulfur-oxidizing protein SoxZ: soxZ (ACKN7S_10535), soxZ (ACKN7S_36035).
- Methanethiol => Dimethyl sulfide. S-Adenosyl-L-methionine + Methanethiol <=> S-Adenosyl-L-homocysteine + Dimethyl sulfide (R11546, EC 2.1.1.334). Catalysed by methanethiol S-methyltransferase: mddA (ACKN7S_11530).
- L-Homoserine => O-Succinyl-L-homoserine. Succinyl-CoA + L-Homoserine <=> CoA + O-Succinyl-L-homoserine (R01777, EC 2.3.1.46). Catalysed by homoserine O-acetyltransferase/O-succinyltransferase: ACKN7S_12415.

[Other genes on the map]
- ACKN7S_04410: sulfate ABC transporter substrate-binding protein [K23163]

The pathway described above: Sulfur metabolism - Bradyrhizobium sp. RDM4
KEGG pathway brar00920
Class: Metabolism > Energy metabolism
